Pentose and glucuronate interconversions in Streptococcus agalactiae FSL S3 102
Subsystem of AGORA2 Streptococcus agalactiae FSL S3 102, a genome-scale metabolic model of Streptococcus agalactiae FSL S3 102, version 2.01. It holds 20 reactions and 25 genes.

1. D-Arabinonate hydro-lyase (ABNTHL)
   D-Arabinonate <=> 2-Dehydro-3-deoxy-D-xylonate + Water  (cytosol)
   Genes: WP_001270884.1

2. L-arabinitol:NADP oxidoreductase (ABTOXy), EC 1.1.1.21
   L-arabinitol + Nicotinamide adenine dinucleotide phosphate <=> L-arabinose + proton + Nicotinamide adenine dinucleotide phosphate - reduced  (cytosol)
   Genes: SAG0040_RS11000
   MetaNetX MNXR757

3. L-arabinose isomerase (ARAI), EC 5.3.1.4
   L-arabinose <=> L-Ribulose  (cytosol)
   Genes: SAG0040_RS17405 or SAG0040_RS17235 or WP_001294265.1
   MetaNetX MNXR5440

4. 2-deoxy-D-gluconate 3-dehydrogenase (DOGDH)
   2-Deoxy-D-gluconate + Nicotinamide adenine dinucleotide <=> 3-Dehydro-2-deoxy-D-gluconate + proton + Nicotinamide adenine dinucleotide - reduced  (cytosol)
   Genes: SAG0040_RS11590

5. GDP-L-galactose phosphorylase (GDPGALP)
   hydrogenphosphate + GDP-L-galactose <=> D-galactopyranose 1-phosphate + GDP + proton  (cytosol)
   Genes: QOR44_RS06580 [WP_001238954.1]

6. D-Gluconate:NAD+ 5-oxidoreductase (GLCNOR)
   D-gluconate + Nicotinamide adenine dinucleotide <=> 5-Dehydro-D-gluconate + proton + Nicotinamide adenine dinucleotide - reduced  (cytosol)
   Genes: dhuD [WP_000139173.1]

7. D-Galactono-1,4-lactone hydroxyacylhydrolase (GLHAH)
   gamma-D-Galactonolactone + Water <=> D-Galactonate + proton  (cytosol)
   Genes: WP_000240199.1

8. ATP:D-galacturonate 1-phosphotransferase (GLRNTPT)
   ATP + D-Galacturonate <=> ADP + D-Galacturonate 1-phosphate  (cytosol)
   Genes: WP_001227819.1

9. glucuronate isomerase (D-glucuronate) (GUI1), EC 5.3.1.12
   D-glucuronate <=> D-Fructuronate  (cytosol)
   Genes: SAG0040_RS15525 or WP_000885295.1
   MetaNetX MNXR2849

10. Mannonate oxidoreductase (MANAO), EC 1.1.1.57
   D-Mannonate + Nicotinamide adenine dinucleotide <=> D-Fructuronate + proton + Nicotinamide adenine dinucleotide - reduced  (cytosol)
   Genes: SAG0040_RS15535
   MetaNetX MNXR3421

11. glucuronate isomerase (D-galacturonate) (GUI2), EC 5.3.1.12
   D-Galacturonate <=> D-Tagaturonate  (cytosol)
   Genes: WP_000885295.1 or SAG0040_RS15525
   MetaNetX MNXR84894

12. D-mannonate hydrolyase (MNNH), EC 4.2.1.8
   D-Mannonate => 2-Dehydro-3-deoxy-D-gluconate + Water  (cytosol)
   Genes: WP_000426045.1 or SAG0040_RS15530
   MetaNetX MNXR3617

13. 2-dehydro-3-deoxygluconokinase (DDGLK), EC 2.7.1.178, 2.7.1.45
   2-Dehydro-3-deoxy-D-gluconate + ATP => 2-Dehydro-3-deoxy-D-gluconate 6-phosphate + ADP + proton  (cytosol)
   Genes: (SAG0040_RS11580 or SAG0040_RS15505) or SAG0040_RS15875

14. 2-deoxy-D-gluconate 3-dehydrogenase (DGC3D2)
   2-Dehydro-3-deoxy-D-gluconate + Nicotinamide adenine dinucleotide <=> 2,5-Diketo-3-deoxy-D-gluconate + proton + Nicotinamide adenine dinucleotide - reduced  (cytosol)
   Genes: SAG0040_RS11590

15. L-ribulose-5-phosphate 3-epimerase (RB5PE), EC 5.1.3.22, 5.-.-.-
   L-Ribulose 5-phosphate <=> L-Xylulose 5-phosphate  (cytosol)
   Genes: 1154798.3.1493_38.peg
   MetaNetX MNXR5347

16. L-ribulose-phosphate 4-epimerase (RBP4E), EC 5.1.3.4
   L-Ribulose 5-phosphate <=> D-xylulose 5-phosphate(2-)  (cytosol)
   Genes: QOR44_RS08815 [WP_001129980.1] or SAG0040_RS11795
   MetaNetX MNXR4588

17. Rhamnulose-1-phosphate aldolase (xylulose-1-phosphate) (RMPA2), EC 4.1.2.19
   L-Xylulose 1-phosphate => Dihydroxyacetone phosphate + glycolaldehyde  (cytosol)
   Genes: SAG0040_RS11850
   MetaNetX MNXR55400

18. UDP galactose:undecaprenyl-phosphate galactose phosphotransferase (UCPGPT)
   Undecaprenyl phosphate + UDP-D-galactose(2-) <=> alpha-D-Galactosyl-diphosphoundecaprenol + UMP  (cytosol)
   Genes: SAG0040_RS14230

19. UDP-glucose 4,6-hydro-lyase (UDP-4-dehydro-6-deoxy-D-glucose-forming) (UDPG46HL)
   UDPglucose <=> Water + UDP-4-dehydro-6-deoxy-D-glucose  (cytosol)
   Genes: SAG0040_RS15530 or WP_000426045.1

20. xylose isomerase (XYLI1), EC 5.3.1.5
   aldehydo-D-xylose <=> D-xylulose  (cytosol)
   Genes: SAG0040_RS13300 or QOR44_RS02235 [WP_000148892.1]
   MetaNetX MNXR93714